Merged_Matrix_Aarash_Sampling (opencobra/cobratoolbox): Reactions with no subsystem (part 53 of 165)
Organism: Escherichia coli str. K-12 substr. MG1655
21493 reactions and 207 genes.

reaction | equation | compartment | EC | gene rule | PMID
tl_elo_b2570_1_rib1 | 158 EF-G.GTP + 15 EF-Tu.GTP.ala1-tRNA + 3 EF-Tu.GTP.ala2-tRNA + 5 EF-Tu.GTP.arg1-tRNA + EF-Tu.GTP.argX-tRNA + 2 EF-Tu.GTP.asn1-tRNA + 4 EF-Tu.GTP.asp1-tRNA + 6 EF-Tu.GTP.cysT-tRNA + 3 EF-Tu.GTP.gln1-tRNA + 4 EF-Tu.GTP.gln2-tRNA + 7 EF-Tu.GTP.glu1-tRNA + 10 EF-Tu.GTP.gly1-tRNA + EF-Tu.GTP.glyT-tRNA + 4 EF-Tu.GTP.glyU-tRNA + EF-Tu.GTP.hisR-tRNA + 9 EF-Tu.GTP.ile1-tRNA + 5 EF-Tu.GTP.leu1-tRNA + 2 EF-Tu.GTP.leu2-tRNA + 6 EF-Tu.GTP.leuU-tRNA + 2 EF-Tu.GTP.leuW-tRNA + 6 EF-Tu.GTP.leuZ-tRNA + 5 EF-Tu.GTP.lys1-tRNA + EF-Tu.GTP.met1-tRNA + 6 EF-Tu.GTP.phe1-tRNA + 6 EF-Tu.GTP.pro1-tRNA + EF-Tu.GTP.pro2-tRNA + EF-Tu.GTP.proL-tRNA + 2 EF-Tu.GTP.ser1-tRNA + 2 EF-Tu.GTP.ser2-tRNA + 4 EF-Tu.GTP.ser3-tRNA + 2 EF-Tu.GTP.serT-tRNA + 8 EF-Tu.GTP.serV-tRNA + 3 EF-Tu.GTP.thr1-tRNA + EF-Tu.GTP.thr3-tRNA + EF-Tu.GTP.thrU-tRNA + 3 EF-Tu.GTP.trpT-tRNA + 2 EF-Tu.GTP.tyr1-tRNA + 7 EF-Tu.GTP.val1-tRNA + 5 EF-Tu.GTP.val2-tRNA + 2 EF-Tu.GTP.val3-tRNA + 790 mg2 + rib_ini_b2570_1 → rib_70_elo1_b2570_1_cplx | several | - | - | -
tl_elo_b2570_1_rib2 | 157 H2O + rib_70_elo1_b2570_1_cplx → 157 EF-G.GDP + 157 EF-Tu.GDP + 15 ala1_tRNA + 3 ala2_tRNA + 5 arg1_tRNA + argX_tRNA + 2 asn1_tRNA + 4 asp1_tRNA + 6 cysT_tRNA + fmet_tRNA + 2 gln1_tRNA + 4 gln2_tRNA + 7 glu1_tRNA + 10 gly1_tRNA + glyT_tRNA + 4 glyU_tRNA + 314 H+ + hisR_tRNA + 9 ile1_tRNA + 5 leu1_tRNA + 2 leu2_tRNA + 6 leuU_tRNA + 2 leuW_tRNA + 6 leuZ_tRNA + 5 lys1_tRNA + met1_tRNA + 790 mg2 + 6 phe1_tRNA + 314 Phosphate + 6 pro1_tRNA + pro2_tRNA + proL_tRNA + rib_70_elo2_b2570_1_cplx + 2 ser1_tRNA + 2 ser2_tRNA + 4 ser3_tRNA + 2 serT_tRNA + 8 serV_tRNA + 3 thr1_tRNA + thr3_tRNA + thrU_tRNA + 3 trpT_tRNA + 2 tyr1_tRNA + 7 val1_tRNA + 5 val2_tRNA + 2 val3_tRNA | several | - | - | -
tl_elo_b2570_4_rib1 | 632 EF-G.GTP + 60 EF-Tu.GTP.ala1-tRNA + 12 EF-Tu.GTP.ala2-tRNA + 20 EF-Tu.GTP.arg1-tRNA + 4 EF-Tu.GTP.argX-tRNA + 8 EF-Tu.GTP.asn1-tRNA + 16 EF-Tu.GTP.asp1-tRNA + 24 EF-Tu.GTP.cysT-tRNA + 12 EF-Tu.GTP.gln1-tRNA + 16 EF-Tu.GTP.gln2-tRNA + 28 EF-Tu.GTP.glu1-tRNA + 40 EF-Tu.GTP.gly1-tRNA + 4 EF-Tu.GTP.glyT-tRNA + 16 EF-Tu.GTP.glyU-tRNA + 4 EF-Tu.GTP.hisR-tRNA + 36 EF-Tu.GTP.ile1-tRNA + 20 EF-Tu.GTP.leu1-tRNA + 8 EF-Tu.GTP.leu2-tRNA + 24 EF-Tu.GTP.leuU-tRNA + 8 EF-Tu.GTP.leuW-tRNA + 24 EF-Tu.GTP.leuZ-tRNA + 20 EF-Tu.GTP.lys1-tRNA + 4 EF-Tu.GTP.met1-tRNA + 24 EF-Tu.GTP.phe1-tRNA + 24 EF-Tu.GTP.pro1-tRNA + 4 EF-Tu.GTP.pro2-tRNA + 4 EF-Tu.GTP.proL-tRNA + 8 EF-Tu.GTP.ser1-tRNA + 8 EF-Tu.GTP.ser2-tRNA + 16 EF-Tu.GTP.ser3-tRNA + 8 EF-Tu.GTP.serT-tRNA + 32 EF-Tu.GTP.serV-tRNA + 12 EF-Tu.GTP.thr1-tRNA + 4 EF-Tu.GTP.thr3-tRNA + 4 EF-Tu.GTP.thrU-tRNA + 12 EF-Tu.GTP.trpT-tRNA + 8 EF-Tu.GTP.tyr1-tRNA + 28 EF-Tu.GTP.val1-tRNA + 20 EF-Tu.GTP.val2-tRNA + 8 EF-Tu.GTP.val3-tRNA + 3160 mg2 + rib_ini_b2570_4 → rib_70_elo1_b2570_4_cplx | several | - | - | -
tl_elo_b2570_4_rib2 | 628 H2O + rib_70_elo1_b2570_4_cplx → 628 EF-G.GDP + 628 EF-Tu.GDP + 60 ala1_tRNA + 12 ala2_tRNA + 20 arg1_tRNA + 4 argX_tRNA + 8 asn1_tRNA + 16 asp1_tRNA + 24 cysT_tRNA + 4 fmet_tRNA + 8 gln1_tRNA + 16 gln2_tRNA + 28 glu1_tRNA + 40 gly1_tRNA + 4 glyT_tRNA + 16 glyU_tRNA + 1256 H+ + 4 hisR_tRNA + 36 ile1_tRNA + 20 leu1_tRNA + 8 leu2_tRNA + 24 leuU_tRNA + 8 leuW_tRNA + 24 leuZ_tRNA + 20 lys1_tRNA + 4 met1_tRNA + 3160 mg2 + 24 phe1_tRNA + 1256 Phosphate + 24 pro1_tRNA + 4 pro2_tRNA + 4 proL_tRNA + rib_70_elo2_b2570_4_cplx + 8 ser1_tRNA + 8 ser2_tRNA + 16 ser3_tRNA + 8 serT_tRNA + 32 serV_tRNA + 12 thr1_tRNA + 4 thr3_tRNA + 4 thrU_tRNA + 12 trpT_tRNA + 8 tyr1_tRNA + 28 val1_tRNA + 20 val2_tRNA + 8 val3_tRNA | several | - | - | -
tl_elo_b2570_9_rib1 | 1422 EF-G.GTP + 135 EF-Tu.GTP.ala1-tRNA + 27 EF-Tu.GTP.ala2-tRNA + 45 EF-Tu.GTP.arg1-tRNA + 9 EF-Tu.GTP.argX-tRNA + 18 EF-Tu.GTP.asn1-tRNA + 36 EF-Tu.GTP.asp1-tRNA + 54 EF-Tu.GTP.cysT-tRNA + 27 EF-Tu.GTP.gln1-tRNA + 36 EF-Tu.GTP.gln2-tRNA + 63 EF-Tu.GTP.glu1-tRNA + 90 EF-Tu.GTP.gly1-tRNA + 9 EF-Tu.GTP.glyT-tRNA + 36 EF-Tu.GTP.glyU-tRNA + 9 EF-Tu.GTP.hisR-tRNA + 81 EF-Tu.GTP.ile1-tRNA + 45 EF-Tu.GTP.leu1-tRNA + 18 EF-Tu.GTP.leu2-tRNA + 54 EF-Tu.GTP.leuU-tRNA + 18 EF-Tu.GTP.leuW-tRNA + 54 EF-Tu.GTP.leuZ-tRNA + 45 EF-Tu.GTP.lys1-tRNA + 9 EF-Tu.GTP.met1-tRNA + 54 EF-Tu.GTP.phe1-tRNA + 54 EF-Tu.GTP.pro1-tRNA + 9 EF-Tu.GTP.pro2-tRNA + 9 EF-Tu.GTP.proL-tRNA + 18 EF-Tu.GTP.ser1-tRNA + 18 EF-Tu.GTP.ser2-tRNA + 36 EF-Tu.GTP.ser3-tRNA + 18 EF-Tu.GTP.serT-tRNA + 72 EF-Tu.GTP.serV-tRNA + 27 EF-Tu.GTP.thr1-tRNA + 9 EF-Tu.GTP.thr3-tRNA + 9 EF-Tu.GTP.thrU-tRNA + 27 EF-Tu.GTP.trpT-tRNA + 18 EF-Tu.GTP.tyr1-tRNA + 63 EF-Tu.GTP.val1-tRNA + 45 EF-Tu.GTP.val2-tRNA + 18 EF-Tu.GTP.val3-tRNA + 7110 mg2 + rib_ini_b2570_9 → rib_70_elo1_b2570_9_cplx | several | - | - | -
tl_elo_b2570_9_rib2 | 1413 H2O + rib_70_elo1_b2570_9_cplx → 1413 EF-G.GDP + 1413 EF-Tu.GDP + 135 ala1_tRNA + 27 ala2_tRNA + 45 arg1_tRNA + 9 argX_tRNA + 18 asn1_tRNA + 36 asp1_tRNA + 54 cysT_tRNA + 9 fmet_tRNA + 18 gln1_tRNA + 36 gln2_tRNA + 63 glu1_tRNA + 90 gly1_tRNA + 9 glyT_tRNA + 36 glyU_tRNA + 2826 H+ + 9 hisR_tRNA + 81 ile1_tRNA + 45 leu1_tRNA + 18 leu2_tRNA + 54 leuU_tRNA + 18 leuW_tRNA + 54 leuZ_tRNA + 45 lys1_tRNA + 9 met1_tRNA + 7110 mg2 + 54 phe1_tRNA + 2826 Phosphate + 54 pro1_tRNA + 9 pro2_tRNA + 9 proL_tRNA + rib_70_elo2_b2570_9_cplx + 18 ser1_tRNA + 18 ser2_tRNA + 36 ser3_tRNA + 18 serT_tRNA + 72 serV_tRNA + 27 thr1_tRNA + 9 thr3_tRNA + 9 thrU_tRNA + 27 trpT_tRNA + 18 tyr1_tRNA + 63 val1_tRNA + 45 val2_tRNA + 18 val3_tRNA | several | - | - | -
tl_elo_b2571_18_rib1 | 5706 EF-G.GTP + 252 EF-Tu.GTP.ala1-tRNA + 126 EF-Tu.GTP.ala2-tRNA + 414 EF-Tu.GTP.arg1-tRNA + 18 EF-Tu.GTP.argU-tRNA + 36 EF-Tu.GTP.argX-tRNA + 270 EF-Tu.GTP.asn1-tRNA + 306 EF-Tu.GTP.asp1-tRNA + 18 EF-Tu.GTP.cysT-tRNA + 162 EF-Tu.GTP.gln1-tRNA + 108 EF-Tu.GTP.gln2-tRNA + 288 EF-Tu.GTP.glu1-tRNA + 180 EF-Tu.GTP.gly1-tRNA + 54 EF-Tu.GTP.glyT-tRNA + 54 EF-Tu.GTP.glyU-tRNA + 18 EF-Tu.GTP.hisR-tRNA + 288 EF-Tu.GTP.ile1-tRNA + 162 EF-Tu.GTP.leu1-tRNA + 108 EF-Tu.GTP.leu2-tRNA + 216 EF-Tu.GTP.leuU-tRNA + 18 EF-Tu.GTP.leuW-tRNA + 108 EF-Tu.GTP.leuZ-tRNA + 162 EF-Tu.GTP.lys1-tRNA + 162 EF-Tu.GTP.met1-tRNA + 252 EF-Tu.GTP.phe1-tRNA + 180 EF-Tu.GTP.pro1-tRNA + 72 EF-Tu.GTP.pro2-tRNA + 18 EF-Tu.GTP.proL-tRNA + 72 EF-Tu.GTP.proM-tRNA + 72 EF-Tu.GTP.ser1-tRNA + 90 EF-Tu.GTP.ser2-tRNA + 90 EF-Tu.GTP.ser3-tRNA + 72 EF-Tu.GTP.serT-tRNA + 288 EF-Tu.GTP.serV-tRNA + 126 EF-Tu.GTP.thr1-tRNA + 18 EF-Tu.GTP.thr2-tRNA + 144 EF-Tu.GTP.thr3-tRNA + 54 EF-Tu.GTP.thrU-tRNA + 72 EF-Tu.GTP.trpT-tRNA + 180 EF-Tu.GTP.tyr1-tRNA + 162 EF-Tu.GTP.val1-tRNA + 90 EF-Tu.GTP.val2-tRNA + 126 EF-Tu.GTP.val3-tRNA + 28530 mg2 + rib_ini_b2571_18 → rib_70_elo1_b2571_18_cplx | several | - | - | -
tl_elo_b2571_18_rib2 | 5688 H2O + rib_70_elo1_b2571_18_cplx → 5688 EF-G.GDP + 5688 EF-Tu.GDP + 252 ala1_tRNA + 126 ala2_tRNA + 414 arg1_tRNA + 18 argU_tRNA + 36 argX_tRNA + 270 asn1_tRNA + 306 asp1_tRNA + 18 cysT_tRNA + 18 fmet_tRNA + 162 gln1_tRNA + 90 gln2_tRNA + 288 glu1_tRNA + 180 gly1_tRNA + 54 glyT_tRNA + 54 glyU_tRNA + 11376 H+ + 18 hisR_tRNA + 288 ile1_tRNA + 162 leu1_tRNA + 108 leu2_tRNA + 216 leuU_tRNA + 18 leuW_tRNA + 108 leuZ_tRNA + 162 lys1_tRNA + 162 met1_tRNA + 28530 mg2 + 252 phe1_tRNA + 11376 Phosphate + 180 pro1_tRNA + 72 pro2_tRNA + 18 proL_tRNA + 72 proM_tRNA + rib_70_elo2_b2571_18_cplx + 72 ser1_tRNA + 90 ser2_tRNA + 90 ser3_tRNA + 72 serT_tRNA + 288 serV_tRNA + 126 thr1_tRNA + 18 thr2_tRNA + 144 thr3_tRNA + 54 thrU_tRNA + 72 trpT_tRNA + 180 tyr1_tRNA + 162 val1_tRNA + 90 val2_tRNA + 126 val3_tRNA | several | - | - | -
tl_elo_b2571_1_rib1 | 317 EF-G.GTP + 14 EF-Tu.GTP.ala1-tRNA + 7 EF-Tu.GTP.ala2-tRNA + 23 EF-Tu.GTP.arg1-tRNA + EF-Tu.GTP.argU-tRNA + 2 EF-Tu.GTP.argX-tRNA + 15 EF-Tu.GTP.asn1-tRNA + 17 EF-Tu.GTP.asp1-tRNA + EF-Tu.GTP.cysT-tRNA + 9 EF-Tu.GTP.gln1-tRNA + 6 EF-Tu.GTP.gln2-tRNA + 16 EF-Tu.GTP.glu1-tRNA + 10 EF-Tu.GTP.gly1-tRNA + 3 EF-Tu.GTP.glyT-tRNA + 3 EF-Tu.GTP.glyU-tRNA + EF-Tu.GTP.hisR-tRNA + 16 EF-Tu.GTP.ile1-tRNA + 9 EF-Tu.GTP.leu1-tRNA + 6 EF-Tu.GTP.leu2-tRNA + 12 EF-Tu.GTP.leuU-tRNA + EF-Tu.GTP.leuW-tRNA + 6 EF-Tu.GTP.leuZ-tRNA + 9 EF-Tu.GTP.lys1-tRNA + 9 EF-Tu.GTP.met1-tRNA + 14 EF-Tu.GTP.phe1-tRNA + 10 EF-Tu.GTP.pro1-tRNA + 4 EF-Tu.GTP.pro2-tRNA + EF-Tu.GTP.proL-tRNA + 4 EF-Tu.GTP.proM-tRNA + 4 EF-Tu.GTP.ser1-tRNA + 5 EF-Tu.GTP.ser2-tRNA + 5 EF-Tu.GTP.ser3-tRNA + 4 EF-Tu.GTP.serT-tRNA + 16 EF-Tu.GTP.serV-tRNA + 7 EF-Tu.GTP.thr1-tRNA + EF-Tu.GTP.thr2-tRNA + 8 EF-Tu.GTP.thr3-tRNA + 3 EF-Tu.GTP.thrU-tRNA + 4 EF-Tu.GTP.trpT-tRNA + 10 EF-Tu.GTP.tyr1-tRNA + 9 EF-Tu.GTP.val1-tRNA + 5 EF-Tu.GTP.val2-tRNA + 7 EF-Tu.GTP.val3-tRNA + 1585 mg2 + rib_ini_b2571_1 → rib_70_elo1_b2571_1_cplx | several | - | - | -
tl_elo_b2571_1_rib2 | 316 H2O + rib_70_elo1_b2571_1_cplx → 316 EF-G.GDP + 316 EF-Tu.GDP + 14 ala1_tRNA + 7 ala2_tRNA + 23 arg1_tRNA + argU_tRNA + 2 argX_tRNA + 15 asn1_tRNA + 17 asp1_tRNA + cysT_tRNA + fmet_tRNA + 9 gln1_tRNA + 5 gln2_tRNA + 16 glu1_tRNA + 10 gly1_tRNA + 3 glyT_tRNA + 3 glyU_tRNA + 632 H+ + hisR_tRNA + 16 ile1_tRNA + 9 leu1_tRNA + 6 leu2_tRNA + 12 leuU_tRNA + leuW_tRNA + 6 leuZ_tRNA + 9 lys1_tRNA + 9 met1_tRNA + 1585 mg2 + 14 phe1_tRNA + 632 Phosphate + 10 pro1_tRNA + 4 pro2_tRNA + proL_tRNA + 4 proM_tRNA + rib_70_elo2_b2571_1_cplx + 4 ser1_tRNA + 5 ser2_tRNA + 5 ser3_tRNA + 4 serT_tRNA + 16 serV_tRNA + 7 thr1_tRNA + thr2_tRNA + 8 thr3_tRNA + 3 thrU_tRNA + 4 trpT_tRNA + 10 tyr1_tRNA + 9 val1_tRNA + 5 val2_tRNA + 7 val3_tRNA | several | - | - | -
tl_elo_b2571_9_rib1 | 2853 EF-G.GTP + 126 EF-Tu.GTP.ala1-tRNA + 63 EF-Tu.GTP.ala2-tRNA + 207 EF-Tu.GTP.arg1-tRNA + 9 EF-Tu.GTP.argU-tRNA + 18 EF-Tu.GTP.argX-tRNA + 135 EF-Tu.GTP.asn1-tRNA + 153 EF-Tu.GTP.asp1-tRNA + 9 EF-Tu.GTP.cysT-tRNA + 81 EF-Tu.GTP.gln1-tRNA + 54 EF-Tu.GTP.gln2-tRNA + 144 EF-Tu.GTP.glu1-tRNA + 90 EF-Tu.GTP.gly1-tRNA + 27 EF-Tu.GTP.glyT-tRNA + 27 EF-Tu.GTP.glyU-tRNA + 9 EF-Tu.GTP.hisR-tRNA + 144 EF-Tu.GTP.ile1-tRNA + 81 EF-Tu.GTP.leu1-tRNA + 54 EF-Tu.GTP.leu2-tRNA + 108 EF-Tu.GTP.leuU-tRNA + 9 EF-Tu.GTP.leuW-tRNA + 54 EF-Tu.GTP.leuZ-tRNA + 81 EF-Tu.GTP.lys1-tRNA + 81 EF-Tu.GTP.met1-tRNA + 126 EF-Tu.GTP.phe1-tRNA + 90 EF-Tu.GTP.pro1-tRNA + 36 EF-Tu.GTP.pro2-tRNA + 9 EF-Tu.GTP.proL-tRNA + 36 EF-Tu.GTP.proM-tRNA + 36 EF-Tu.GTP.ser1-tRNA + 45 EF-Tu.GTP.ser2-tRNA + 45 EF-Tu.GTP.ser3-tRNA + 36 EF-Tu.GTP.serT-tRNA + 144 EF-Tu.GTP.serV-tRNA + 63 EF-Tu.GTP.thr1-tRNA + 9 EF-Tu.GTP.thr2-tRNA + 72 EF-Tu.GTP.thr3-tRNA + 27 EF-Tu.GTP.thrU-tRNA + 36 EF-Tu.GTP.trpT-tRNA + 90 EF-Tu.GTP.tyr1-tRNA + 81 EF-Tu.GTP.val1-tRNA + 45 EF-Tu.GTP.val2-tRNA + 63 EF-Tu.GTP.val3-tRNA + 14265 mg2 + rib_ini_b2571_9 → rib_70_elo1_b2571_9_cplx | several | - | - | -
tl_elo_b2571_9_rib2 | 2844 H2O + rib_70_elo1_b2571_9_cplx → 2844 EF-G.GDP + 2844 EF-Tu.GDP + 126 ala1_tRNA + 63 ala2_tRNA + 207 arg1_tRNA + 9 argU_tRNA + 18 argX_tRNA + 135 asn1_tRNA + 153 asp1_tRNA + 9 cysT_tRNA + 9 fmet_tRNA + 81 gln1_tRNA + 45 gln2_tRNA + 144 glu1_tRNA + 90 gly1_tRNA + 27 glyT_tRNA + 27 glyU_tRNA + 5688 H+ + 9 hisR_tRNA + 144 ile1_tRNA + 81 leu1_tRNA + 54 leu2_tRNA + 108 leuU_tRNA + 9 leuW_tRNA + 54 leuZ_tRNA + 81 lys1_tRNA + 81 met1_tRNA + 14265 mg2 + 126 phe1_tRNA + 5688 Phosphate + 90 pro1_tRNA + 36 pro2_tRNA + 9 proL_tRNA + 36 proM_tRNA + rib_70_elo2_b2571_9_cplx + 36 ser1_tRNA + 45 ser2_tRNA + 45 ser3_tRNA + 36 serT_tRNA + 144 serV_tRNA + 63 thr1_tRNA + 9 thr2_tRNA + 72 thr3_tRNA + 27 thrU_tRNA + 36 trpT_tRNA + 90 tyr1_tRNA + 81 val1_tRNA + 45 val2_tRNA + 63 val3_tRNA | several | - | - | -
tl_elo_b2572_12_rib1 | 2580 EF-G.GTP + 156 EF-Tu.GTP.ala1-tRNA + 72 EF-Tu.GTP.ala2-tRNA + 108 EF-Tu.GTP.arg1-tRNA + 12 EF-Tu.GTP.argX-tRNA + 84 EF-Tu.GTP.asn1-tRNA + 72 EF-Tu.GTP.asp1-tRNA + 12 EF-Tu.GTP.cysT-tRNA + 252 EF-Tu.GTP.gln1-tRNA + 132 EF-Tu.GTP.gln2-tRNA + 216 EF-Tu.GTP.glu1-tRNA + 72 EF-Tu.GTP.gly1-tRNA + 48 EF-Tu.GTP.glyT-tRNA + 72 EF-Tu.GTP.hisR-tRNA + 84 EF-Tu.GTP.ile1-tRNA + 72 EF-Tu.GTP.leu1-tRNA + 24 EF-Tu.GTP.leu2-tRNA + 84 EF-Tu.GTP.leuU-tRNA + 36 EF-Tu.GTP.leuZ-tRNA + 60 EF-Tu.GTP.lys1-tRNA + 108 EF-Tu.GTP.met1-tRNA + 48 EF-Tu.GTP.phe1-tRNA + 84 EF-Tu.GTP.pro1-tRNA + 24 EF-Tu.GTP.pro2-tRNA + 24 EF-Tu.GTP.proL-tRNA + 48 EF-Tu.GTP.proM-tRNA + 24 EF-Tu.GTP.ser1-tRNA + 48 EF-Tu.GTP.ser2-tRNA + 24 EF-Tu.GTP.ser3-tRNA + 24 EF-Tu.GTP.serT-tRNA + 48 EF-Tu.GTP.serV-tRNA + 48 EF-Tu.GTP.thr1-tRNA + 24 EF-Tu.GTP.thr2-tRNA + 48 EF-Tu.GTP.thr3-tRNA + 24 EF-Tu.GTP.thrU-tRNA + 48 EF-Tu.GTP.trpT-tRNA + 36 EF-Tu.GTP.tyr1-tRNA + 144 EF-Tu.GTP.val1-tRNA + 12 EF-Tu.GTP.val2-tRNA + 24 EF-Tu.GTP.val3-tRNA + 12900 mg2 + rib_ini_b2572_12 → rib_70_elo1_b2572_12_cplx | several | - | - | -
tl_elo_b2572_12_rib2 | 2568 H2O + rib_70_elo1_b2572_12_cplx → 2568 EF-G.GDP + 2568 EF-Tu.GDP + 156 ala1_tRNA + 72 ala2_tRNA + 108 arg1_tRNA + 12 argX_tRNA + 84 asn1_tRNA + 72 asp1_tRNA + 12 cysT_tRNA + 12 fmet_tRNA + 240 gln1_tRNA + 132 gln2_tRNA + 216 glu1_tRNA + 72 gly1_tRNA + 48 glyT_tRNA + 5136 H+ + 72 hisR_tRNA + 84 ile1_tRNA + 72 leu1_tRNA + 24 leu2_tRNA + 84 leuU_tRNA + 36 leuZ_tRNA + 60 lys1_tRNA + 108 met1_tRNA + 12900 mg2 + 48 phe1_tRNA + 5136 Phosphate + 84 pro1_tRNA + 24 pro2_tRNA + 24 proL_tRNA + 48 proM_tRNA + rib_70_elo2_b2572_12_cplx + 24 ser1_tRNA + 48 ser2_tRNA + 24 ser3_tRNA + 24 serT_tRNA + 48 serV_tRNA + 48 thr1_tRNA + 24 thr2_tRNA + 48 thr3_tRNA + 24 thrU_tRNA + 48 trpT_tRNA + 36 tyr1_tRNA + 144 val1_tRNA + 12 val2_tRNA + 24 val3_tRNA | several | - | - | -
tl_elo_b2572_1_rib1 | 215 EF-G.GTP + 13 EF-Tu.GTP.ala1-tRNA + 6 EF-Tu.GTP.ala2-tRNA + 9 EF-Tu.GTP.arg1-tRNA + EF-Tu.GTP.argX-tRNA + 7 EF-Tu.GTP.asn1-tRNA + 6 EF-Tu.GTP.asp1-tRNA + EF-Tu.GTP.cysT-tRNA + 21 EF-Tu.GTP.gln1-tRNA + 11 EF-Tu.GTP.gln2-tRNA + 18 EF-Tu.GTP.glu1-tRNA + 6 EF-Tu.GTP.gly1-tRNA + 4 EF-Tu.GTP.glyT-tRNA + 6 EF-Tu.GTP.hisR-tRNA + 7 EF-Tu.GTP.ile1-tRNA + 6 EF-Tu.GTP.leu1-tRNA + 2 EF-Tu.GTP.leu2-tRNA + 7 EF-Tu.GTP.leuU-tRNA + 3 EF-Tu.GTP.leuZ-tRNA + 5 EF-Tu.GTP.lys1-tRNA + 9 EF-Tu.GTP.met1-tRNA + 4 EF-Tu.GTP.phe1-tRNA + 7 EF-Tu.GTP.pro1-tRNA + 2 EF-Tu.GTP.pro2-tRNA + 2 EF-Tu.GTP.proL-tRNA + 4 EF-Tu.GTP.proM-tRNA + 2 EF-Tu.GTP.ser1-tRNA + 4 EF-Tu.GTP.ser2-tRNA + 2 EF-Tu.GTP.ser3-tRNA + 2 EF-Tu.GTP.serT-tRNA + 4 EF-Tu.GTP.serV-tRNA + 4 EF-Tu.GTP.thr1-tRNA + 2 EF-Tu.GTP.thr2-tRNA + 4 EF-Tu.GTP.thr3-tRNA + 2 EF-Tu.GTP.thrU-tRNA + 4 EF-Tu.GTP.trpT-tRNA + 3 EF-Tu.GTP.tyr1-tRNA + 12 EF-Tu.GTP.val1-tRNA + EF-Tu.GTP.val2-tRNA + 2 EF-Tu.GTP.val3-tRNA + 1075 mg2 + rib_ini_b2572_1 → rib_70_elo1_b2572_1_cplx | several | - | - | -
tl_elo_b2572_1_rib2 | 214 H2O + rib_70_elo1_b2572_1_cplx → 214 EF-G.GDP + 214 EF-Tu.GDP + 13 ala1_tRNA + 6 ala2_tRNA + 9 arg1_tRNA + argX_tRNA + 7 asn1_tRNA + 6 asp1_tRNA + cysT_tRNA + fmet_tRNA + 20 gln1_tRNA + 11 gln2_tRNA + 18 glu1_tRNA + 6 gly1_tRNA + 4 glyT_tRNA + 428 H+ + 6 hisR_tRNA + 7 ile1_tRNA + 6 leu1_tRNA + 2 leu2_tRNA + 7 leuU_tRNA + 3 leuZ_tRNA + 5 lys1_tRNA + 9 met1_tRNA + 1075 mg2 + 4 phe1_tRNA + 428 Phosphate + 7 pro1_tRNA + 2 pro2_tRNA + 2 proL_tRNA + 4 proM_tRNA + rib_70_elo2_b2572_1_cplx + 2 ser1_tRNA + 4 ser2_tRNA + 2 ser3_tRNA + 2 serT_tRNA + 4 serV_tRNA + 4 thr1_tRNA + 2 thr2_tRNA + 4 thr3_tRNA + 2 thrU_tRNA + 4 trpT_tRNA + 3 tyr1_tRNA + 12 val1_tRNA + val2_tRNA + 2 val3_tRNA | several | - | - | -
tl_elo_b2572_6_rib1 | 1290 EF-G.GTP + 78 EF-Tu.GTP.ala1-tRNA + 36 EF-Tu.GTP.ala2-tRNA + 54 EF-Tu.GTP.arg1-tRNA + 6 EF-Tu.GTP.argX-tRNA + 42 EF-Tu.GTP.asn1-tRNA + 36 EF-Tu.GTP.asp1-tRNA + 6 EF-Tu.GTP.cysT-tRNA + 126 EF-Tu.GTP.gln1-tRNA + 66 EF-Tu.GTP.gln2-tRNA + 108 EF-Tu.GTP.glu1-tRNA + 36 EF-Tu.GTP.gly1-tRNA + 24 EF-Tu.GTP.glyT-tRNA + 36 EF-Tu.GTP.hisR-tRNA + 42 EF-Tu.GTP.ile1-tRNA + 36 EF-Tu.GTP.leu1-tRNA + 12 EF-Tu.GTP.leu2-tRNA + 42 EF-Tu.GTP.leuU-tRNA + 18 EF-Tu.GTP.leuZ-tRNA + 30 EF-Tu.GTP.lys1-tRNA + 54 EF-Tu.GTP.met1-tRNA + 24 EF-Tu.GTP.phe1-tRNA + 42 EF-Tu.GTP.pro1-tRNA + 12 EF-Tu.GTP.pro2-tRNA + 12 EF-Tu.GTP.proL-tRNA + 24 EF-Tu.GTP.proM-tRNA + 12 EF-Tu.GTP.ser1-tRNA + 24 EF-Tu.GTP.ser2-tRNA + 12 EF-Tu.GTP.ser3-tRNA + 12 EF-Tu.GTP.serT-tRNA + 24 EF-Tu.GTP.serV-tRNA + 24 EF-Tu.GTP.thr1-tRNA + 12 EF-Tu.GTP.thr2-tRNA + 24 EF-Tu.GTP.thr3-tRNA + 12 EF-Tu.GTP.thrU-tRNA + 24 EF-Tu.GTP.trpT-tRNA + 18 EF-Tu.GTP.tyr1-tRNA + 72 EF-Tu.GTP.val1-tRNA + 6 EF-Tu.GTP.val2-tRNA + 12 EF-Tu.GTP.val3-tRNA + 6450 mg2 + rib_ini_b2572_6 → rib_70_elo1_b2572_6_cplx | several | - | - | -
tl_elo_b2572_6_rib2 | 1284 H2O + rib_70_elo1_b2572_6_cplx → 1284 EF-G.GDP + 1284 EF-Tu.GDP + 78 ala1_tRNA + 36 ala2_tRNA + 54 arg1_tRNA + 6 argX_tRNA + 42 asn1_tRNA + 36 asp1_tRNA + 6 cysT_tRNA + 6 fmet_tRNA + 120 gln1_tRNA + 66 gln2_tRNA + 108 glu1_tRNA + 36 gly1_tRNA + 24 glyT_tRNA + 2568 H+ + 36 hisR_tRNA + 42 ile1_tRNA + 36 leu1_tRNA + 12 leu2_tRNA + 42 leuU_tRNA + 18 leuZ_tRNA + 30 lys1_tRNA + 54 met1_tRNA + 6450 mg2 + 24 phe1_tRNA + 2568 Phosphate + 42 pro1_tRNA + 12 pro2_tRNA + 12 proL_tRNA + 24 proM_tRNA + rib_70_elo2_b2572_6_cplx + 12 ser1_tRNA + 24 ser2_tRNA + 12 ser3_tRNA + 12 serT_tRNA + 24 serV_tRNA + 24 thr1_tRNA + 12 thr2_tRNA + 24 thr3_tRNA + 12 thrU_tRNA + 24 trpT_tRNA + 18 tyr1_tRNA + 72 val1_tRNA + 6 val2_tRNA + 12 val3_tRNA | several | - | - | -
tl_elo_b2573_11_rib1 | 2090 EF-G.GTP + 143 EF-Tu.GTP.ala1-tRNA + 44 EF-Tu.GTP.ala2-tRNA + 121 EF-Tu.GTP.arg1-tRNA + 11 EF-Tu.GTP.argU-tRNA + 22 EF-Tu.GTP.argW-tRNA + 44 EF-Tu.GTP.argX-tRNA + 77 EF-Tu.GTP.asn1-tRNA + 132 EF-Tu.GTP.asp1-tRNA + 11 EF-Tu.GTP.cysT-tRNA + 77 EF-Tu.GTP.gln1-tRNA + 22 EF-Tu.GTP.gln2-tRNA + 176 EF-Tu.GTP.glu1-tRNA + 55 EF-Tu.GTP.gly1-tRNA + 22 EF-Tu.GTP.glyT-tRNA + 11 EF-Tu.GTP.glyU-tRNA + 11 EF-Tu.GTP.hisR-tRNA + 99 EF-Tu.GTP.ile1-tRNA + 33 EF-Tu.GTP.ile2-tRNA + 99 EF-Tu.GTP.leu1-tRNA + 33 EF-Tu.GTP.leu2-tRNA + 22 EF-Tu.GTP.leuU-tRNA + 44 EF-Tu.GTP.leuZ-tRNA + 77 EF-Tu.GTP.lys1-tRNA + 33 EF-Tu.GTP.met1-tRNA + 77 EF-Tu.GTP.phe1-tRNA + 44 EF-Tu.GTP.pro1-tRNA + 22 EF-Tu.GTP.pro2-tRNA + 11 EF-Tu.GTP.proL-tRNA + 11 EF-Tu.GTP.proM-tRNA + 33 EF-Tu.GTP.ser1-tRNA + 33 EF-Tu.GTP.ser3-tRNA + 22 EF-Tu.GTP.serT-tRNA + 66 EF-Tu.GTP.serV-tRNA + 11 EF-Tu.GTP.thr1-tRNA + 11 EF-Tu.GTP.thr2-tRNA + 22 EF-Tu.GTP.thr3-tRNA + 22 EF-Tu.GTP.thrU-tRNA + 11 EF-Tu.GTP.trpT-tRNA + 77 EF-Tu.GTP.tyr1-tRNA + 110 EF-Tu.GTP.val1-tRNA + 22 EF-Tu.GTP.val2-tRNA + 66 EF-Tu.GTP.val3-tRNA + 10450 mg2 + rib_ini_b2573_11 → rib_70_elo1_b2573_11_cplx | several | - | - | -
tl_elo_b2573_11_rib2 | 2079 H2O + rib_70_elo1_b2573_11_cplx → 2079 EF-G.GDP + 2079 EF-Tu.GDP + 143 ala1_tRNA + 44 ala2_tRNA + 110 arg1_tRNA + 11 argU_tRNA + 22 argW_tRNA + 44 argX_tRNA + 77 asn1_tRNA + 132 asp1_tRNA + 11 cysT_tRNA + 11 fmet_tRNA + 77 gln1_tRNA + 22 gln2_tRNA + 176 glu1_tRNA + 55 gly1_tRNA + 22 glyT_tRNA + 11 glyU_tRNA + 4158 H+ + 11 hisR_tRNA + 99 ile1_tRNA + 33 ile2_tRNA + 99 leu1_tRNA + 33 leu2_tRNA + 22 leuU_tRNA + 44 leuZ_tRNA + 77 lys1_tRNA + 33 met1_tRNA + 10450 mg2 + 77 phe1_tRNA + 4158 Phosphate + 44 pro1_tRNA + 22 pro2_tRNA + 11 proL_tRNA + 11 proM_tRNA + rib_70_elo2_b2573_11_cplx + 33 ser1_tRNA + 33 ser3_tRNA + 22 serT_tRNA + 66 serV_tRNA + 11 thr1_tRNA + 11 thr2_tRNA + 22 thr3_tRNA + 22 thrU_tRNA + 11 trpT_tRNA + 77 tyr1_tRNA + 110 val1_tRNA + 22 val2_tRNA + 66 val3_tRNA | several | - | - | -
tl_elo_b2573_1_rib1 | 190 EF-G.GTP + 13 EF-Tu.GTP.ala1-tRNA + 4 EF-Tu.GTP.ala2-tRNA + 11 EF-Tu.GTP.arg1-tRNA + EF-Tu.GTP.argU-tRNA + 2 EF-Tu.GTP.argW-tRNA + 4 EF-Tu.GTP.argX-tRNA + 7 EF-Tu.GTP.asn1-tRNA + 12 EF-Tu.GTP.asp1-tRNA + EF-Tu.GTP.cysT-tRNA + 7 EF-Tu.GTP.gln1-tRNA + 2 EF-Tu.GTP.gln2-tRNA + 16 EF-Tu.GTP.glu1-tRNA + 5 EF-Tu.GTP.gly1-tRNA + 2 EF-Tu.GTP.glyT-tRNA + EF-Tu.GTP.glyU-tRNA + EF-Tu.GTP.hisR-tRNA + 9 EF-Tu.GTP.ile1-tRNA + 3 EF-Tu.GTP.ile2-tRNA + 9 EF-Tu.GTP.leu1-tRNA + 3 EF-Tu.GTP.leu2-tRNA + 2 EF-Tu.GTP.leuU-tRNA + 4 EF-Tu.GTP.leuZ-tRNA + 7 EF-Tu.GTP.lys1-tRNA + 3 EF-Tu.GTP.met1-tRNA + 7 EF-Tu.GTP.phe1-tRNA + 4 EF-Tu.GTP.pro1-tRNA + 2 EF-Tu.GTP.pro2-tRNA + EF-Tu.GTP.proL-tRNA + EF-Tu.GTP.proM-tRNA + 3 EF-Tu.GTP.ser1-tRNA + 3 EF-Tu.GTP.ser3-tRNA + 2 EF-Tu.GTP.serT-tRNA + 6 EF-Tu.GTP.serV-tRNA + EF-Tu.GTP.thr1-tRNA + EF-Tu.GTP.thr2-tRNA + 2 EF-Tu.GTP.thr3-tRNA + 2 EF-Tu.GTP.thrU-tRNA + EF-Tu.GTP.trpT-tRNA + 7 EF-Tu.GTP.tyr1-tRNA + 10 EF-Tu.GTP.val1-tRNA + 2 EF-Tu.GTP.val2-tRNA + 6 EF-Tu.GTP.val3-tRNA + 950 mg2 + rib_ini_b2573_1 → rib_70_elo1_b2573_1_cplx | several | - | - | -
tl_elo_b2573_1_rib2 | 189 H2O + rib_70_elo1_b2573_1_cplx → 189 EF-G.GDP + 189 EF-Tu.GDP + 13 ala1_tRNA + 4 ala2_tRNA + 10 arg1_tRNA + argU_tRNA + 2 argW_tRNA + 4 argX_tRNA + 7 asn1_tRNA + 12 asp1_tRNA + cysT_tRNA + fmet_tRNA + 7 gln1_tRNA + 2 gln2_tRNA + 16 glu1_tRNA + 5 gly1_tRNA + 2 glyT_tRNA + glyU_tRNA + 378 H+ + hisR_tRNA + 9 ile1_tRNA + 3 ile2_tRNA + 9 leu1_tRNA + 3 leu2_tRNA + 2 leuU_tRNA + 4 leuZ_tRNA + 7 lys1_tRNA + 3 met1_tRNA + 950 mg2 + 7 phe1_tRNA + 378 Phosphate + 4 pro1_tRNA + 2 pro2_tRNA + proL_tRNA + proM_tRNA + rib_70_elo2_b2573_1_cplx + 3 ser1_tRNA + 3 ser3_tRNA + 2 serT_tRNA + 6 serV_tRNA + thr1_tRNA + thr2_tRNA + 2 thr3_tRNA + 2 thrU_tRNA + trpT_tRNA + 7 tyr1_tRNA + 10 val1_tRNA + 2 val2_tRNA + 6 val3_tRNA | several | - | - | -
tl_elo_b2573_5_rib1 | 950 EF-G.GTP + 65 EF-Tu.GTP.ala1-tRNA + 20 EF-Tu.GTP.ala2-tRNA + 55 EF-Tu.GTP.arg1-tRNA + 5 EF-Tu.GTP.argU-tRNA + 10 EF-Tu.GTP.argW-tRNA + 20 EF-Tu.GTP.argX-tRNA + 35 EF-Tu.GTP.asn1-tRNA + 60 EF-Tu.GTP.asp1-tRNA + 5 EF-Tu.GTP.cysT-tRNA + 35 EF-Tu.GTP.gln1-tRNA + 10 EF-Tu.GTP.gln2-tRNA + 80 EF-Tu.GTP.glu1-tRNA + 25 EF-Tu.GTP.gly1-tRNA + 10 EF-Tu.GTP.glyT-tRNA + 5 EF-Tu.GTP.glyU-tRNA + 5 EF-Tu.GTP.hisR-tRNA + 45 EF-Tu.GTP.ile1-tRNA + 15 EF-Tu.GTP.ile2-tRNA + 45 EF-Tu.GTP.leu1-tRNA + 15 EF-Tu.GTP.leu2-tRNA + 10 EF-Tu.GTP.leuU-tRNA + 20 EF-Tu.GTP.leuZ-tRNA + 35 EF-Tu.GTP.lys1-tRNA + 15 EF-Tu.GTP.met1-tRNA + 35 EF-Tu.GTP.phe1-tRNA + 20 EF-Tu.GTP.pro1-tRNA + 10 EF-Tu.GTP.pro2-tRNA + 5 EF-Tu.GTP.proL-tRNA + 5 EF-Tu.GTP.proM-tRNA + 15 EF-Tu.GTP.ser1-tRNA + 15 EF-Tu.GTP.ser3-tRNA + 10 EF-Tu.GTP.serT-tRNA + 30 EF-Tu.GTP.serV-tRNA + 5 EF-Tu.GTP.thr1-tRNA + 5 EF-Tu.GTP.thr2-tRNA + 10 EF-Tu.GTP.thr3-tRNA + 10 EF-Tu.GTP.thrU-tRNA + 5 EF-Tu.GTP.trpT-tRNA + 35 EF-Tu.GTP.tyr1-tRNA + 50 EF-Tu.GTP.val1-tRNA + 10 EF-Tu.GTP.val2-tRNA + 30 EF-Tu.GTP.val3-tRNA + 4750 mg2 + rib_ini_b2573_5 → rib_70_elo1_b2573_5_cplx | several | - | - | -
tl_elo_b2573_5_rib2 | 945 H2O + rib_70_elo1_b2573_5_cplx → 945 EF-G.GDP + 945 EF-Tu.GDP + 65 ala1_tRNA + 20 ala2_tRNA + 50 arg1_tRNA + 5 argU_tRNA + 10 argW_tRNA + 20 argX_tRNA + 35 asn1_tRNA + 60 asp1_tRNA + 5 cysT_tRNA + 5 fmet_tRNA + 35 gln1_tRNA + 10 gln2_tRNA + 80 glu1_tRNA + 25 gly1_tRNA + 10 glyT_tRNA + 5 glyU_tRNA + 1890 H+ + 5 hisR_tRNA + 45 ile1_tRNA + 15 ile2_tRNA + 45 leu1_tRNA + 15 leu2_tRNA + 10 leuU_tRNA + 20 leuZ_tRNA + 35 lys1_tRNA + 15 met1_tRNA + 4750 mg2 + 35 phe1_tRNA + 1890 Phosphate + 20 pro1_tRNA + 10 pro2_tRNA + 5 proL_tRNA + 5 proM_tRNA + rib_70_elo2_b2573_5_cplx + 15 ser1_tRNA + 15 ser3_tRNA + 10 serT_tRNA + 30 serV_tRNA + 5 thr1_tRNA + 5 thr2_tRNA + 10 thr3_tRNA + 10 thrU_tRNA + 5 trpT_tRNA + 35 tyr1_tRNA + 50 val1_tRNA + 10 val2_tRNA + 30 val3_tRNA | several | - | - | -
tl_elo_b2587_12_rib1 | 5172 EF-G.GTP + 444 EF-Tu.GTP.ala1-tRNA + 168 EF-Tu.GTP.ala2-tRNA + 240 EF-Tu.GTP.arg1-tRNA + 12 EF-Tu.GTP.argU-tRNA + 84 EF-Tu.GTP.asn1-tRNA + 84 EF-Tu.GTP.asp1-tRNA + 84 EF-Tu.GTP.cysT-tRNA + 60 EF-Tu.GTP.gln1-tRNA + 96 EF-Tu.GTP.gln2-tRNA + 168 EF-Tu.GTP.glu1-tRNA + 276 EF-Tu.GTP.gly1-tRNA + 144 EF-Tu.GTP.glyT-tRNA + 60 EF-Tu.GTP.glyU-tRNA + 60 EF-Tu.GTP.hisR-tRNA + 168 EF-Tu.GTP.ile1-tRNA + 84 EF-Tu.GTP.ile2-tRNA + 216 EF-Tu.GTP.leu1-tRNA + 96 EF-Tu.GTP.leu2-tRNA + 132 EF-Tu.GTP.leuU-tRNA + 72 EF-Tu.GTP.leuW-tRNA + 156 EF-Tu.GTP.leuZ-tRNA + 156 EF-Tu.GTP.lys1-tRNA + 216 EF-Tu.GTP.met1-tRNA + 348 EF-Tu.GTP.phe1-tRNA + 24 EF-Tu.GTP.pro1-tRNA + 48 EF-Tu.GTP.pro2-tRNA + 36 EF-Tu.GTP.proM-tRNA + 36 EF-Tu.GTP.ser1-tRNA + 48 EF-Tu.GTP.ser2-tRNA + 120 EF-Tu.GTP.ser3-tRNA + 96 EF-Tu.GTP.serT-tRNA + 108 EF-Tu.GTP.serV-tRNA + 96 EF-Tu.GTP.thr1-tRNA + 108 EF-Tu.GTP.thr2-tRNA + 72 EF-Tu.GTP.thr3-tRNA + 48 EF-Tu.GTP.thrU-tRNA + 108 EF-Tu.GTP.trpT-tRNA + 192 EF-Tu.GTP.tyr1-tRNA + 192 EF-Tu.GTP.val1-tRNA + 48 EF-Tu.GTP.val2-tRNA + 168 EF-Tu.GTP.val3-tRNA + 25860 mg2 + rib_ini_b2587_12 → rib_70_elo1_b2587_12_cplx | several | - | - | -
tl_elo_b2587_12_rib2 | 5160 H2O + rib_70_elo1_b2587_12_cplx → 5160 EF-G.GDP + 5160 EF-Tu.GDP + 444 ala1_tRNA + 168 ala2_tRNA + 240 arg1_tRNA + 12 argU_tRNA + 84 asn1_tRNA + 84 asp1_tRNA + 84 cysT_tRNA + 12 fmet_tRNA + 60 gln1_tRNA + 96 gln2_tRNA + 168 glu1_tRNA + 276 gly1_tRNA + 144 glyT_tRNA + 60 glyU_tRNA + 10320 H+ + 60 hisR_tRNA + 168 ile1_tRNA + 84 ile2_tRNA + 216 leu1_tRNA + 96 leu2_tRNA + 120 leuU_tRNA + 72 leuW_tRNA + 156 leuZ_tRNA + 156 lys1_tRNA + 216 met1_tRNA + 25860 mg2 + 348 phe1_tRNA + 10320 Phosphate + 24 pro1_tRNA + 48 pro2_tRNA + 36 proM_tRNA + rib_70_elo2_b2587_12_cplx + 36 ser1_tRNA + 48 ser2_tRNA + 120 ser3_tRNA + 96 serT_tRNA + 108 serV_tRNA + 96 thr1_tRNA + 108 thr2_tRNA + 72 thr3_tRNA + 48 thrU_tRNA + 108 trpT_tRNA + 192 tyr1_tRNA + 192 val1_tRNA + 48 val2_tRNA + 168 val3_tRNA | several | - | - | -
tl_elo_b2587_1_rib1 | 431 EF-G.GTP + 37 EF-Tu.GTP.ala1-tRNA + 14 EF-Tu.GTP.ala2-tRNA + 20 EF-Tu.GTP.arg1-tRNA + EF-Tu.GTP.argU-tRNA + 7 EF-Tu.GTP.asn1-tRNA + 7 EF-Tu.GTP.asp1-tRNA + 7 EF-Tu.GTP.cysT-tRNA + 5 EF-Tu.GTP.gln1-tRNA + 8 EF-Tu.GTP.gln2-tRNA + 14 EF-Tu.GTP.glu1-tRNA + 23 EF-Tu.GTP.gly1-tRNA + 12 EF-Tu.GTP.glyT-tRNA + 5 EF-Tu.GTP.glyU-tRNA + 5 EF-Tu.GTP.hisR-tRNA + 14 EF-Tu.GTP.ile1-tRNA + 7 EF-Tu.GTP.ile2-tRNA + 18 EF-Tu.GTP.leu1-tRNA + 8 EF-Tu.GTP.leu2-tRNA + 11 EF-Tu.GTP.leuU-tRNA + 6 EF-Tu.GTP.leuW-tRNA + 13 EF-Tu.GTP.leuZ-tRNA + 13 EF-Tu.GTP.lys1-tRNA + 18 EF-Tu.GTP.met1-tRNA + 29 EF-Tu.GTP.phe1-tRNA + 2 EF-Tu.GTP.pro1-tRNA + 4 EF-Tu.GTP.pro2-tRNA + 3 EF-Tu.GTP.proM-tRNA + 3 EF-Tu.GTP.ser1-tRNA + 4 EF-Tu.GTP.ser2-tRNA + 10 EF-Tu.GTP.ser3-tRNA + 8 EF-Tu.GTP.serT-tRNA + 9 EF-Tu.GTP.serV-tRNA + 8 EF-Tu.GTP.thr1-tRNA + 9 EF-Tu.GTP.thr2-tRNA + 6 EF-Tu.GTP.thr3-tRNA + 4 EF-Tu.GTP.thrU-tRNA + 9 EF-Tu.GTP.trpT-tRNA + 16 EF-Tu.GTP.tyr1-tRNA + 16 EF-Tu.GTP.val1-tRNA + 4 EF-Tu.GTP.val2-tRNA + 14 EF-Tu.GTP.val3-tRNA + 2155 mg2 + rib_ini_b2587_1 → rib_70_elo1_b2587_1_cplx | several | - | - | -
tl_elo_b2587_1_rib2 | 430 H2O + rib_70_elo1_b2587_1_cplx → 430 EF-G.GDP + 430 EF-Tu.GDP + 37 ala1_tRNA + 14 ala2_tRNA + 20 arg1_tRNA + argU_tRNA + 7 asn1_tRNA + 7 asp1_tRNA + 7 cysT_tRNA + fmet_tRNA + 5 gln1_tRNA + 8 gln2_tRNA + 14 glu1_tRNA + 23 gly1_tRNA + 12 glyT_tRNA + 5 glyU_tRNA + 860 H+ + 5 hisR_tRNA + 14 ile1_tRNA + 7 ile2_tRNA + 18 leu1_tRNA + 8 leu2_tRNA + 10 leuU_tRNA + 6 leuW_tRNA + 13 leuZ_tRNA + 13 lys1_tRNA + 18 met1_tRNA + 2155 mg2 + 29 phe1_tRNA + 860 Phosphate + 2 pro1_tRNA + 4 pro2_tRNA + 3 proM_tRNA + rib_70_elo2_b2587_1_cplx + 3 ser1_tRNA + 4 ser2_tRNA + 10 ser3_tRNA + 8 serT_tRNA + 9 serV_tRNA + 8 thr1_tRNA + 9 thr2_tRNA + 6 thr3_tRNA + 4 thrU_tRNA + 9 trpT_tRNA + 16 tyr1_tRNA + 16 val1_tRNA + 4 val2_tRNA + 14 val3_tRNA | several | - | - | -
tl_elo_b2587_25_rib1 | 10775 EF-G.GTP + 925 EF-Tu.GTP.ala1-tRNA + 350 EF-Tu.GTP.ala2-tRNA + 500 EF-Tu.GTP.arg1-tRNA + 25 EF-Tu.GTP.argU-tRNA + 175 EF-Tu.GTP.asn1-tRNA + 175 EF-Tu.GTP.asp1-tRNA + 175 EF-Tu.GTP.cysT-tRNA + 125 EF-Tu.GTP.gln1-tRNA + 200 EF-Tu.GTP.gln2-tRNA + 350 EF-Tu.GTP.glu1-tRNA + 575 EF-Tu.GTP.gly1-tRNA + 300 EF-Tu.GTP.glyT-tRNA + 125 EF-Tu.GTP.glyU-tRNA + 125 EF-Tu.GTP.hisR-tRNA + 350 EF-Tu.GTP.ile1-tRNA + 175 EF-Tu.GTP.ile2-tRNA + 450 EF-Tu.GTP.leu1-tRNA + 200 EF-Tu.GTP.leu2-tRNA + 275 EF-Tu.GTP.leuU-tRNA + 150 EF-Tu.GTP.leuW-tRNA + 325 EF-Tu.GTP.leuZ-tRNA + 325 EF-Tu.GTP.lys1-tRNA + 450 EF-Tu.GTP.met1-tRNA + 725 EF-Tu.GTP.phe1-tRNA + 50 EF-Tu.GTP.pro1-tRNA + 100 EF-Tu.GTP.pro2-tRNA + 75 EF-Tu.GTP.proM-tRNA + 75 EF-Tu.GTP.ser1-tRNA + 100 EF-Tu.GTP.ser2-tRNA + 250 EF-Tu.GTP.ser3-tRNA + 200 EF-Tu.GTP.serT-tRNA + 225 EF-Tu.GTP.serV-tRNA + 200 EF-Tu.GTP.thr1-tRNA + 225 EF-Tu.GTP.thr2-tRNA + 150 EF-Tu.GTP.thr3-tRNA + 100 EF-Tu.GTP.thrU-tRNA + 225 EF-Tu.GTP.trpT-tRNA + 400 EF-Tu.GTP.tyr1-tRNA + 400 EF-Tu.GTP.val1-tRNA + 100 EF-Tu.GTP.val2-tRNA + 350 EF-Tu.GTP.val3-tRNA + 53875 mg2 + rib_ini_b2587_25 → rib_70_elo1_b2587_25_cplx | several | - | - | -
tl_elo_b2587_25_rib2 | 10750 H2O + rib_70_elo1_b2587_25_cplx → 10750 EF-G.GDP + 10750 EF-Tu.GDP + 925 ala1_tRNA + 350 ala2_tRNA + 500 arg1_tRNA + 25 argU_tRNA + 175 asn1_tRNA + 175 asp1_tRNA + 175 cysT_tRNA + 25 fmet_tRNA + 125 gln1_tRNA + 200 gln2_tRNA + 350 glu1_tRNA + 575 gly1_tRNA + 300 glyT_tRNA + 125 glyU_tRNA + 21500 H+ + 125 hisR_tRNA + 350 ile1_tRNA + 175 ile2_tRNA + 450 leu1_tRNA + 200 leu2_tRNA + 250 leuU_tRNA + 150 leuW_tRNA + 325 leuZ_tRNA + 325 lys1_tRNA + 450 met1_tRNA + 53875 mg2 + 725 phe1_tRNA + 21500 Phosphate + 50 pro1_tRNA + 100 pro2_tRNA + 75 proM_tRNA + rib_70_elo2_b2587_25_cplx + 75 ser1_tRNA + 100 ser2_tRNA + 250 ser3_tRNA + 200 serT_tRNA + 225 serV_tRNA + 200 thr1_tRNA + 225 thr2_tRNA + 150 thr3_tRNA + 100 thrU_tRNA + 225 trpT_tRNA + 400 tyr1_tRNA + 400 val1_tRNA + 100 val2_tRNA + 350 val3_tRNA | several | - | - | -
tl_elo_b2593_14_rib1 | 3388 EF-G.GTP + 294 EF-Tu.GTP.ala1-tRNA + 126 EF-Tu.GTP.ala2-tRNA + 168 EF-Tu.GTP.arg1-tRNA + 28 EF-Tu.GTP.argX-tRNA + 140 EF-Tu.GTP.asn1-tRNA + 168 EF-Tu.GTP.asp1-tRNA + 112 EF-Tu.GTP.cysT-tRNA + 84 EF-Tu.GTP.gln1-tRNA + 14 EF-Tu.GTP.gln2-tRNA + 196 EF-Tu.GTP.glu1-tRNA + 238 EF-Tu.GTP.gly1-tRNA + 28 EF-Tu.GTP.glyT-tRNA + 42 EF-Tu.GTP.glyU-tRNA + 70 EF-Tu.GTP.hisR-tRNA + 112 EF-Tu.GTP.ile1-tRNA + 14 EF-Tu.GTP.ile2-tRNA + 98 EF-Tu.GTP.leu1-tRNA + 28 EF-Tu.GTP.leu2-tRNA + 126 EF-Tu.GTP.leuU-tRNA + 14 EF-Tu.GTP.leuZ-tRNA + 140 EF-Tu.GTP.lys1-tRNA + 42 EF-Tu.GTP.met1-tRNA + 140 EF-Tu.GTP.phe1-tRNA + 98 EF-Tu.GTP.pro1-tRNA + 42 EF-Tu.GTP.pro2-tRNA + 28 EF-Tu.GTP.proL-tRNA + 28 EF-Tu.GTP.proM-tRNA + 28 EF-Tu.GTP.ser1-tRNA + 42 EF-Tu.GTP.ser2-tRNA + 28 EF-Tu.GTP.serT-tRNA + 84 EF-Tu.GTP.serV-tRNA + 28 EF-Tu.GTP.thr1-tRNA + 56 EF-Tu.GTP.thr2-tRNA + 70 EF-Tu.GTP.thr3-tRNA + 14 EF-Tu.GTP.thrU-tRNA + 70 EF-Tu.GTP.trpT-tRNA + 98 EF-Tu.GTP.tyr1-tRNA + 126 EF-Tu.GTP.val1-tRNA + 42 EF-Tu.GTP.val2-tRNA + 84 EF-Tu.GTP.val3-tRNA + 16940 mg2 + rib_ini_b2593_14 → rib_70_elo1_b2593_14_cplx | several | - | - | -
tl_elo_b2593_14_rib2 | 3374 H2O + rib_70_elo1_b2593_14_cplx → 3374 EF-G.GDP + 3374 EF-Tu.GDP + 294 ala1_tRNA + 126 ala2_tRNA + 168 arg1_tRNA + 28 argX_tRNA + 140 asn1_tRNA + 168 asp1_tRNA + 112 cysT_tRNA + 14 fmet_tRNA + 84 gln1_tRNA + 14 gln2_tRNA + 196 glu1_tRNA + 238 gly1_tRNA + 28 glyT_tRNA + 42 glyU_tRNA + 6748 H+ + 70 hisR_tRNA + 112 ile1_tRNA + 98 leu1_tRNA + 28 leu2_tRNA + 126 leuU_tRNA + 14 leuZ_tRNA + 140 lys1_tRNA + 42 met1_tRNA + 16940 mg2 + 140 phe1_tRNA + 6748 Phosphate + 98 pro1_tRNA + 42 pro2_tRNA + 28 proL_tRNA + 28 proM_tRNA + rib_70_elo2_b2593_14_cplx + 28 ser1_tRNA + 42 ser2_tRNA + 28 serT_tRNA + 84 serV_tRNA + 28 thr1_tRNA + 56 thr2_tRNA + 70 thr3_tRNA + 14 thrU_tRNA + 70 trpT_tRNA + 98 tyr1_tRNA + 126 val1_tRNA + 42 val2_tRNA + 84 val3_tRNA | several | - | - | -
tl_elo_b2593_1_rib1 | 242 EF-G.GTP + 21 EF-Tu.GTP.ala1-tRNA + 9 EF-Tu.GTP.ala2-tRNA + 12 EF-Tu.GTP.arg1-tRNA + 2 EF-Tu.GTP.argX-tRNA + 10 EF-Tu.GTP.asn1-tRNA + 12 EF-Tu.GTP.asp1-tRNA + 8 EF-Tu.GTP.cysT-tRNA + 6 EF-Tu.GTP.gln1-tRNA + EF-Tu.GTP.gln2-tRNA + 14 EF-Tu.GTP.glu1-tRNA + 17 EF-Tu.GTP.gly1-tRNA + 2 EF-Tu.GTP.glyT-tRNA + 3 EF-Tu.GTP.glyU-tRNA + 5 EF-Tu.GTP.hisR-tRNA + 8 EF-Tu.GTP.ile1-tRNA + EF-Tu.GTP.ile2-tRNA + 7 EF-Tu.GTP.leu1-tRNA + 2 EF-Tu.GTP.leu2-tRNA + 9 EF-Tu.GTP.leuU-tRNA + EF-Tu.GTP.leuZ-tRNA + 10 EF-Tu.GTP.lys1-tRNA + 3 EF-Tu.GTP.met1-tRNA + 10 EF-Tu.GTP.phe1-tRNA + 7 EF-Tu.GTP.pro1-tRNA + 3 EF-Tu.GTP.pro2-tRNA + 2 EF-Tu.GTP.proL-tRNA + 2 EF-Tu.GTP.proM-tRNA + 2 EF-Tu.GTP.ser1-tRNA + 3 EF-Tu.GTP.ser2-tRNA + 2 EF-Tu.GTP.serT-tRNA + 6 EF-Tu.GTP.serV-tRNA + 2 EF-Tu.GTP.thr1-tRNA + 4 EF-Tu.GTP.thr2-tRNA + 5 EF-Tu.GTP.thr3-tRNA + EF-Tu.GTP.thrU-tRNA + 5 EF-Tu.GTP.trpT-tRNA + 7 EF-Tu.GTP.tyr1-tRNA + 9 EF-Tu.GTP.val1-tRNA + 3 EF-Tu.GTP.val2-tRNA + 6 EF-Tu.GTP.val3-tRNA + 1210 mg2 + rib_ini_b2593_1 → rib_70_elo1_b2593_1_cplx | several | - | - | -
tl_elo_b2593_1_rib2 | 241 H2O + rib_70_elo1_b2593_1_cplx → 241 EF-G.GDP + 241 EF-Tu.GDP + 21 ala1_tRNA + 9 ala2_tRNA + 12 arg1_tRNA + 2 argX_tRNA + 10 asn1_tRNA + 12 asp1_tRNA + 8 cysT_tRNA + fmet_tRNA + 6 gln1_tRNA + gln2_tRNA + 14 glu1_tRNA + 17 gly1_tRNA + 2 glyT_tRNA + 3 glyU_tRNA + 482 H+ + 5 hisR_tRNA + 8 ile1_tRNA + 7 leu1_tRNA + 2 leu2_tRNA + 9 leuU_tRNA + leuZ_tRNA + 10 lys1_tRNA + 3 met1_tRNA + 1210 mg2 + 10 phe1_tRNA + 482 Phosphate + 7 pro1_tRNA + 3 pro2_tRNA + 2 proL_tRNA + 2 proM_tRNA + rib_70_elo2_b2593_1_cplx + 2 ser1_tRNA + 3 ser2_tRNA + 2 serT_tRNA + 6 serV_tRNA + 2 thr1_tRNA + 4 thr2_tRNA + 5 thr3_tRNA + thrU_tRNA + 5 trpT_tRNA + 7 tyr1_tRNA + 9 val1_tRNA + 3 val2_tRNA + 6 val3_tRNA | several | - | - | -
tl_elo_b2593_7_rib1 | 1694 EF-G.GTP + 147 EF-Tu.GTP.ala1-tRNA + 63 EF-Tu.GTP.ala2-tRNA + 84 EF-Tu.GTP.arg1-tRNA + 14 EF-Tu.GTP.argX-tRNA + 70 EF-Tu.GTP.asn1-tRNA + 84 EF-Tu.GTP.asp1-tRNA + 56 EF-Tu.GTP.cysT-tRNA + 42 EF-Tu.GTP.gln1-tRNA + 7 EF-Tu.GTP.gln2-tRNA + 98 EF-Tu.GTP.glu1-tRNA + 119 EF-Tu.GTP.gly1-tRNA + 14 EF-Tu.GTP.glyT-tRNA + 21 EF-Tu.GTP.glyU-tRNA + 35 EF-Tu.GTP.hisR-tRNA + 56 EF-Tu.GTP.ile1-tRNA + 7 EF-Tu.GTP.ile2-tRNA + 49 EF-Tu.GTP.leu1-tRNA + 14 EF-Tu.GTP.leu2-tRNA + 63 EF-Tu.GTP.leuU-tRNA + 7 EF-Tu.GTP.leuZ-tRNA + 70 EF-Tu.GTP.lys1-tRNA + 21 EF-Tu.GTP.met1-tRNA + 70 EF-Tu.GTP.phe1-tRNA + 49 EF-Tu.GTP.pro1-tRNA + 21 EF-Tu.GTP.pro2-tRNA + 14 EF-Tu.GTP.proL-tRNA + 14 EF-Tu.GTP.proM-tRNA + 14 EF-Tu.GTP.ser1-tRNA + 21 EF-Tu.GTP.ser2-tRNA + 14 EF-Tu.GTP.serT-tRNA + 42 EF-Tu.GTP.serV-tRNA + 14 EF-Tu.GTP.thr1-tRNA + 28 EF-Tu.GTP.thr2-tRNA + 35 EF-Tu.GTP.thr3-tRNA + 7 EF-Tu.GTP.thrU-tRNA + 35 EF-Tu.GTP.trpT-tRNA + 49 EF-Tu.GTP.tyr1-tRNA + 63 EF-Tu.GTP.val1-tRNA + 21 EF-Tu.GTP.val2-tRNA + 42 EF-Tu.GTP.val3-tRNA + 8470 mg2 + rib_ini_b2593_7 → rib_70_elo1_b2593_7_cplx | several | - | - | -
tl_elo_b2593_7_rib2 | 1687 H2O + rib_70_elo1_b2593_7_cplx → 1687 EF-G.GDP + 1687 EF-Tu.GDP + 147 ala1_tRNA + 63 ala2_tRNA + 84 arg1_tRNA + 14 argX_tRNA + 70 asn1_tRNA + 84 asp1_tRNA + 56 cysT_tRNA + 7 fmet_tRNA + 42 gln1_tRNA + 7 gln2_tRNA + 98 glu1_tRNA + 119 gly1_tRNA + 14 glyT_tRNA + 21 glyU_tRNA + 3374 H+ + 35 hisR_tRNA + 56 ile1_tRNA + 49 leu1_tRNA + 14 leu2_tRNA + 63 leuU_tRNA + 7 leuZ_tRNA + 70 lys1_tRNA + 21 met1_tRNA + 8470 mg2 + 70 phe1_tRNA + 3374 Phosphate + 49 pro1_tRNA + 21 pro2_tRNA + 14 proL_tRNA + 14 proM_tRNA + rib_70_elo2_b2593_7_cplx + 14 ser1_tRNA + 21 ser2_tRNA + 14 serT_tRNA + 42 serV_tRNA + 14 thr1_tRNA + 28 thr2_tRNA + 35 thr3_tRNA + 7 thrU_tRNA + 35 trpT_tRNA + 49 tyr1_tRNA + 63 val1_tRNA + 21 val2_tRNA + 42 val3_tRNA | several | - | - | -
tl_elo_b2594_19_rib1 | 6175 EF-G.GTP + 380 EF-Tu.GTP.ala1-tRNA + 95 EF-Tu.GTP.ala2-tRNA + 494 EF-Tu.GTP.arg1-tRNA + 38 EF-Tu.GTP.argX-tRNA + 114 EF-Tu.GTP.asn1-tRNA + 380 EF-Tu.GTP.asp1-tRNA + 19 EF-Tu.GTP.cysT-tRNA + 152 EF-Tu.GTP.gln1-tRNA + 95 EF-Tu.GTP.gln2-tRNA + 513 EF-Tu.GTP.glu1-tRNA + 342 EF-Tu.GTP.gly1-tRNA + 19 EF-Tu.GTP.glyT-tRNA + 342 EF-Tu.GTP.hisR-tRNA + 418 EF-Tu.GTP.ile1-tRNA + 19 EF-Tu.GTP.ile2-tRNA + 228 EF-Tu.GTP.leu1-tRNA + 95 EF-Tu.GTP.leu2-tRNA + 95 EF-Tu.GTP.leuU-tRNA + 19 EF-Tu.GTP.leuW-tRNA + 57 EF-Tu.GTP.leuZ-tRNA + 247 EF-Tu.GTP.lys1-tRNA + 209 EF-Tu.GTP.met1-tRNA + 114 EF-Tu.GTP.phe1-tRNA + 285 EF-Tu.GTP.pro1-tRNA + 38 EF-Tu.GTP.pro2-tRNA + 19 EF-Tu.GTP.proL-tRNA + 95 EF-Tu.GTP.proM-tRNA + 57 EF-Tu.GTP.ser1-tRNA + 19 EF-Tu.GTP.ser2-tRNA + 38 EF-Tu.GTP.ser3-tRNA + 19 EF-Tu.GTP.serT-tRNA + 19 EF-Tu.GTP.serV-tRNA + 114 EF-Tu.GTP.thr1-tRNA + 114 EF-Tu.GTP.thr2-tRNA + 133 EF-Tu.GTP.thr3-tRNA + 57 EF-Tu.GTP.trpT-tRNA + 152 EF-Tu.GTP.tyr1-tRNA + 361 EF-Tu.GTP.val1-tRNA + 57 EF-Tu.GTP.val2-tRNA + 114 EF-Tu.GTP.val3-tRNA + 30875 mg2 + rib_ini_b2594_19 → rib_70_elo1_b2594_19_cplx | several | - | - | -
tl_elo_b2594_19_rib2 | 6156 H2O + rib_70_elo1_b2594_19_cplx → 6156 EF-G.GDP + 6156 EF-Tu.GDP + 380 ala1_tRNA + 95 ala2_tRNA + 494 arg1_tRNA + 38 argX_tRNA + 114 asn1_tRNA + 380 asp1_tRNA + 19 cysT_tRNA + 19 fmet_tRNA + 152 gln1_tRNA + 95 gln2_tRNA + 513 glu1_tRNA + 342 gly1_tRNA + 19 glyT_tRNA + 12312 H+ + 342 hisR_tRNA + 418 ile1_tRNA + 19 ile2_tRNA + 228 leu1_tRNA + 95 leu2_tRNA + 95 leuU_tRNA + 19 leuW_tRNA + 38 leuZ_tRNA + 247 lys1_tRNA + 209 met1_tRNA + 30875 mg2 + 114 phe1_tRNA + 12312 Phosphate + 285 pro1_tRNA + 38 pro2_tRNA + 19 proL_tRNA + 95 proM_tRNA + rib_70_elo2_b2594_19_cplx + 57 ser1_tRNA + 19 ser2_tRNA + 38 ser3_tRNA + 19 serT_tRNA + 19 serV_tRNA + 114 thr1_tRNA + 114 thr2_tRNA + 133 thr3_tRNA + 57 trpT_tRNA + 152 tyr1_tRNA + 361 val1_tRNA + 57 val2_tRNA + 114 val3_tRNA | several | - | - | -
tl_elo_b2594_1_rib1 | 325 EF-G.GTP + 20 EF-Tu.GTP.ala1-tRNA + 5 EF-Tu.GTP.ala2-tRNA + 26 EF-Tu.GTP.arg1-tRNA + 2 EF-Tu.GTP.argX-tRNA + 6 EF-Tu.GTP.asn1-tRNA + 20 EF-Tu.GTP.asp1-tRNA + EF-Tu.GTP.cysT-tRNA + 8 EF-Tu.GTP.gln1-tRNA + 5 EF-Tu.GTP.gln2-tRNA + 27 EF-Tu.GTP.glu1-tRNA + 18 EF-Tu.GTP.gly1-tRNA + EF-Tu.GTP.glyT-tRNA + 18 EF-Tu.GTP.hisR-tRNA + 22 EF-Tu.GTP.ile1-tRNA + EF-Tu.GTP.ile2-tRNA + 12 EF-Tu.GTP.leu1-tRNA + 5 EF-Tu.GTP.leu2-tRNA + 5 EF-Tu.GTP.leuU-tRNA + EF-Tu.GTP.leuW-tRNA + 3 EF-Tu.GTP.leuZ-tRNA + 13 EF-Tu.GTP.lys1-tRNA + 11 EF-Tu.GTP.met1-tRNA + 6 EF-Tu.GTP.phe1-tRNA + 15 EF-Tu.GTP.pro1-tRNA + 2 EF-Tu.GTP.pro2-tRNA + EF-Tu.GTP.proL-tRNA + 5 EF-Tu.GTP.proM-tRNA + 3 EF-Tu.GTP.ser1-tRNA + EF-Tu.GTP.ser2-tRNA + 2 EF-Tu.GTP.ser3-tRNA + EF-Tu.GTP.serT-tRNA + EF-Tu.GTP.serV-tRNA + 6 EF-Tu.GTP.thr1-tRNA + 6 EF-Tu.GTP.thr2-tRNA + 7 EF-Tu.GTP.thr3-tRNA + 3 EF-Tu.GTP.trpT-tRNA + 8 EF-Tu.GTP.tyr1-tRNA + 19 EF-Tu.GTP.val1-tRNA + 3 EF-Tu.GTP.val2-tRNA + 6 EF-Tu.GTP.val3-tRNA + 1625 mg2 + rib_ini_b2594_1 → rib_70_elo1_b2594_1_cplx | several | - | - | -